Vitamin A metabolism in Helicobacter pylori Rif1
Subsystem of AGORA2 Helicobacter pylori Rif1, a genome-scale metabolic model of Helicobacter pylori Rif1, version 2.01. It holds 4 reactions and 6 genes.
Reactions are grouped by the subsystem they have in other AGORA2 strains.

1. Retinol Dehydrogenase (All-Trans), EC 1.1.1.1, 1.1.1.105
   Nicotinamide adenine dinucleotide + All-trans-Retinol <-> proton + Nicotinamide adenine dinucleotide - reduced + All-trans-Retinal  (cytoplasm)
   Genes: C695_RS05670

2. Retinol Isomerase (11-Cis), EC 5.2.1.7
   All-trans-Retinol <-> 11-cis-retinol  (cytoplasm)
   Genes: WP_000160988.1

3. Long-Chain-Alcohol O-Fatty-Acyltransferase, EC 2.3.1.75, 2.3.1.76, 2.3.1.135
   Palmitoyl-CoA (n-C16:0CoA) + 11-cis-retinol <-> 11-Cis-Retinyl-Palmitate + Coenzyme A  (cytoplasm)
   Genes: C695_RS04615 or C695_RS04620 or C695_RS04605 or C695_RS04610

4. Acyl-CoA:retinol O-acyltransferase
   Acyl coenzyme A + All-trans-Retinol <-> Retinyl Ester + Coenzyme A + proton  (cytoplasm)
   Genes: C695_RS04605 or C695_RS04620 or C695_RS04615 or C695_RS04610